Glycine, serine and threonine metabolism in Staphylococcus haemolyticus JCSC1435
Subsystem of KBase model GCF_000009865.1, a genome-scale metabolic model of Staphylococcus haemolyticus JCSC1435. It holds 27 reactions and 31 genes.
The model file names no subsystems; reactions are grouped by the subsystem or pathway that their identifiers have in BiGG, VMH, KEGG or MetaCyc, so a group may be only a fragment of its pathway.

1. ATP:L-aspartate 4-phosphotransferase (rxn00337_c0), EC 2.7.2.4
   ATP + L-Aspartate <=> ADP + 4-Phospho-L-aspartate  (cytosol)
   Genes: SH_RS07385 and SH_RS07685

2. L-Aspartate-4-semialdehyde:NADP+ oxidoreductase (phosphorylating) (rxn01643_c0), EC 1.2.1.11
   NADPH + H+ + 4-Phospho-L-aspartate => NADP + Phosphate + L-Aspartate4-semialdehyde  (cytosol)
   Genes: SH_RS07380

3. L-Homoserine:NAD+ oxidoreductase (rxn01301_c0), EC 1.1.1.3
   NAD + L-Homoserine <=> NADH + H+ + L-Aspartate4-semialdehyde  (cytosol)
   Genes: SH_RS07680

4. L-Homoserine:NADP+ oxidoreductase (rxn01302_c0), EC 1.1.1.3
   NADP + L-Homoserine <=> NADPH + H+ + L-Aspartate4-semialdehyde  (cytosol)
   Genes: SH_RS07680

5. ATP:(R)-glycerate 3-phosphotransferase (rxn01102_c0), EC 2.7.1.31
   ATP + Glycerate <=> ADP + H+ + 3-Phosphoglycerate  (cytosol)
   Genes: SH_RS10410 and SH_RS02925

6. 3-Phospho-D-glycerate:NAD+ 2-oxidoreductase (rxn01101_c0), EC 1.1.1.95
   NAD + 3-Phosphoglycerate <=> NADH + H+ + 3-Phosphonooxypyruvate  (cytosol)
   Genes: SH_RS00315 and SH_RS05875

7. 3-Phosphoserine:2-oxoglutarate aminotransferase (rxn02914_c0), EC 2.6.1.52
   2-Oxoglutarate + phosphoserine <=> L-Glutamate + 3-Phosphonooxypyruvate  (cytosol)
   Genes: SH_RS05880

8. D-Glycerate:NADP+ 2-oxidoreductase (rxn01013_c0), EC 1.1.1.79, 1.1.1.81
   NADP + Glycerate <=> NADPH + H+ + Hydroxypyruvate  (cytosol)
   Genes: SH_RS03510 and SH_RS09830

9. D-Glycerate:NAD+ 2-oxidoreductase (rxn01011_c0), EC 1.1.1.26, 1.1.1.29, 1.1.1.81
   NAD + Glycerate <=> NADH + H+ + Hydroxypyruvate  (cytosol)
   Genes: SH_RS03510 and SH_RS09830

10. ATP:L-homoserine O-phosphotransferase (rxn01300_c0), EC 2.7.1.39
   ATP + L-Homoserine <=> ADP + H+ + O-Phospho-L-homoserine  (cytosol)
   Genes: SH_RS07670

11. O-phospho-L-homoserine phosphate-lyase (adding water;L-threonine-forming) (rxn01069_c0), EC 4.2.3.1, 4.2.99.2
   H2O + O-Phospho-L-homoserine => Phosphate + L-Threonine  (cytosol)
   Genes: SH_RS07675

12. L-threonine ammonia-lyase (2-oxobutanoate-forming) (rxn00737_c0), EC 4.3.1.19
   L-Threonine => NH3 + 2-Oxobutyrate  (cytosol)
   Genes: SH_RS04620

13. L-Threonine:NAD+ oxidoreductase (rxn01068_c0), EC 1.1.1.103
   NAD + L-Threonine <=> NADH + H+ + L-2-Amino-acetoacetate  (cytosol)
   Genes: SH_RS11805

14. Acetyl-CoA:glycine C-acetyltransferase (rxn00274_c0), EC 2.3.1.29
   Acetyl-CoA + Glycine <=> CoA + L-2-Amino-acetoacetate  (cytosol)
   Genes: SH_RS11830

15. L-threonine acetaldehyde-lyase (glycine-forming) (rxn00541_c0), EC 4.1.2.5
   L-Threonine <=> Glycine + Acetaldehyde  (cytosol)
   Genes: SH_RS07745

16. 5,10-Methylenetetrahydrofolate:glycine hydroxymethyltransferase (rxn00692_c0), EC 2.1.2.1
   H2O + Glycine + 5-10-Methylenetetrahydrofolate <=> L-Serine + Tetrahydrofolate  (cytosol)
   Genes: SH_RS04360

17. L-serine ammonia-lyase (rxn00165_c0), EC 4.2.1.13, 4.3.1.17, 4.3.1.19
   L-Serine => NH3 + Pyruvate  (cytosol)
   Genes: SH_RS02475 and SH_RS02480

18. L-serine hydro-lyase [adding 1-C-(indol-3-yl)glycerol 3-phosphate; L-tryptophan and glyceraldehyde-3-phosphate-forming] (rxn01964_c0), EC 4.2.1.20
   L-Serine + Indoleglycerol phosphate => H2O + L-Tryptophan + Glyceraldehyde3-phosphate  (cytosol)
   Genes: SH_RS07470 and SH_RS07465

19. S-aminomethyldihydrolipoylprotein:(6S)-tetrahydrofolate aminomethyltransferase (ammonia-forming) (rxn06600_c0), EC 2.1.2.10
   Tetrahydrofolate + S-Aminomethyldihydrolipoylprotein => NH3 + 5-10-Methylenetetrahydrofolate + Dihydrolipolprotein  (cytosol)
   Genes: SH_RS09955 and SH_RS06735

20. dihydrolipoylprotein:NAD+ oxidoreductase (rxn06493_c0), EC 1.8.1.4
   NAD + Dihydrolipolprotein <=> NADH + H+ + Lipoylprotein  (cytosol)
   Genes: SH_RS09955 or (SH_RS09955 and SH_RS06745 and SH_RS06740)

21. glycine:lipoylprotein oxidoreductase (decarboxylating and acceptor-aminomethylating) (rxn06377_c0), EC 1.4.4.2
   Glycine + H+ + Lipoylprotein => CO2 + S-Aminomethyldihydrolipoylprotein  (cytosol)
   Genes: SH_RS06745 or SH_RS06740

22. glycine:oxygen oxidoreductase (deaminating) (rxn00269_c0), EC 1.4.3.19, 1.4.3.2, 1.4.3.3
   H2O + O2 + Glycine => NH3 + H2O2 + Glyoxalate  (cytosol)
   Genes: SH_RS02600

23. O-phospho-L-serine phosphohydrolase (rxn00420_c0), EC 3.1.3.3
   H2O + phosphoserine => Phosphate + L-Serine  (cytosol)
   Genes: SH_RS05870

24. L-cystathionine cysteine-lyase (deaminating; 2-oxobutanoate-forming) (rxn00742_c0), EC 4.4.1.1
   H2O + Cystathionine => NH3 + L-Cysteine + 2-Oxobutyrate  (cytosol)
   Genes: SH_RS12365

25. choline dehydrogenase (rxn10770_c0), EC 1.1.1.1
   NAD + Choline <=> NADH + H+ + Betaine aldehyde  (cytosol)
   Genes: SH_RS01990

26. p-cumic alcohol:NAD+ oxidoreductase (rxn01867_c0), EC 1.2.1.8
   H2O + NAD + Betaine aldehyde => NADH + 2 H+ + BET  (cytosol)
   Genes: SH_RS01985

27. p-Cumic alcohol:NADP+ oxidoreductase (rxn01868_c0), EC 1.2.1.8
   H2O + NADP + Betaine aldehyde => NADPH + 2 H+ + BET  (cytosol)
   Genes: SH_RS01985